Path2Models BMID000000142396: C5-Branched dibasic acid metabolism
Organism: Mycobacterium tuberculosis UT205
5 reactions and 10 genes.
The model assigns no subsystems; reactions are grouped by the KEGG pathway of their KEGG reaction, so a group may be only a fragment of its pathway. Arrows are two-way because the pipeline did not curate directions.

1. R03898 (MNXR15483_i), EC 4.2.1.35
   H2O + citraconate(2-) ⇌ D-erythro-3-methylmalate(2-)  (intracellular)
   Genes: UDA_2987c or UDA_2988c

2. (2R,3S)-3-methylmalate:NAD+ oxidoreductase (MNXR14719_i), EC 1.1.1.85, 1.1.1.n5
   NADH(2-) + CO(2) + 2-oxobutanoate ⇌ D-erythro-3-methylmalate(2-) + NAD(+)  (intracellular)
   Genes: UDA_2995c

3. (R)-2-Methylmalate hydro-lyase (MNXR7636_i), EC 4.2.1.35
   H2O + citraconate(2-) ⇌ D-citramalate(2-)  (intracellular)
   Genes: UDA_2987c or UDA_2988c

4. pyruvate:pyruvate acetaldehydetransferase (decarboxylating) (MNXR392_i), EC 2.2.1.6, 4.1.3.18
   H(+) + 2 pyruvate ⇌ CO(2) + 2-acetyllactate  (intracellular)
   Genes: UDA_1820 or UDA_3002c or UDA_3003c or UDA_3470c or UDA_3509c

5. Itaconate:CoA ligase (ADP-forming) (MNXR3139_i), EC 6.2.1.5
   CoA + itaconate(2-) + ATP ⇌ itaconyl-CoA(5-) + ADP + phosphate  (intracellular)
   Genes: UDA_0951 or UDA_0952

Genes: UDA_2987c, UDA_2988c, UDA_2995c, UDA_1820, UDA_3002c, UDA_3003c, UDA_3470c, UDA_3509c, UDA_0951, UDA_0952